A KEGG organism pathway
Organism: Staphylococcus aureus CA-347 (MRSA) (Prokaryotes > Bacteria > Bacilli > Staphylococcus) (part 1 of 6)
Genes are placed on KEGG's reference pathway by orthology. The organism may not use every step.

Reaction sequence 1
1) Acetyl-[acyl-carrier protein] + Malonyl-[acyl-carrier protein] <=> Acetoacetyl-[acp]. Acetyl-[acyl-carrier protein] + Malonyl-[acyl-carrier protein] <=> Acetoacetyl-[acp] + CO2 + Acyl-carrier protein (R04355, EC 2.3.1.179). Catalysed by 3-oxoacyl-[acyl-carrier-protein] synthase II: fabF (CA347_901).
2) Acetoacetyl-[acp] <=> (3R)-3-Hydroxybutanoyl-[acyl-carrier protein]. (3R)-3-Hydroxybutanoyl-[acyl-carrier protein] + NADP+ <=> Acetoacetyl-[acp] + NADPH + H+ (R04533, EC 1.1.1.100). Catalysed by 3-oxoacyl-[acyl-carrier protein] reductase: fabG (CA347_1147), CA347_1198.
3) (3R)-3-Hydroxybutanoyl-[acyl-carrier protein] <=> But-2-enoyl-[acyl-carrier protein]. (3R)-3-Hydroxybutanoyl-[acyl-carrier protein] <=> But-2-enoyl-[acyl-carrier protein] + H2O (R04428, EC 4.2.1.59). Catalysed by 3-hydroxyacyl-[acyl-carrier-protein] dehydratase: fabZ (CA347_2178).
4) But-2-enoyl-[acyl-carrier protein] <=> Butyryl-[acp]. Butyryl-[acp] + NAD+ <=> But-2-enoyl-[acyl-carrier protein] + NADH + H+ (R04429, EC 1.3.1.9). Catalysed by enoyl-[acyl-carrier protein] reductase I: fabI (CA347_927). Alternatively: Butyryl-[acp] + NADP+ <=> But-2-enoyl-[acyl-carrier protein] + NADPH + H+ (R04430, EC 1.3.1.10). Catalysed by enoyl-[acyl-carrier protein] reductase I: fabI.
5) Butyryl-[acp] + Malonyl-[acyl-carrier protein] <=> 3-Oxohexanoyl-[acp]. Butyryl-[acp] + Malonyl-[acyl-carrier protein] <=> 3-Oxohexanoyl-[acp] + CO2 + Acyl-carrier protein (R04952, EC 2.3.1.179). Catalysed by 3-oxoacyl-[acyl-carrier-protein] synthase II: fabF.
6) 3-Oxohexanoyl-[acp] <=> (3R)-3-Hydroxyhexanoyl-[acyl-carrier protein]. (3R)-3-Hydroxyhexanoyl-[acyl-carrier protein] + NADP+ <=> 3-Oxohexanoyl-[acp] + NADPH + H+ (R04953, EC 1.1.1.100). Catalysed by 3-oxoacyl-[acyl-carrier protein] reductase: fabG, CA347_1198.
7) (3R)-3-Hydroxyhexanoyl-[acyl-carrier protein] <=> trans-Hex-2-enoyl-[acp]. (3R)-3-Hydroxyhexanoyl-[acyl-carrier protein] <=> trans-Hex-2-enoyl-[acp] + H2O (R04954, EC 4.2.1.59). Catalysed by 3-hydroxyacyl-[acyl-carrier-protein] dehydratase: fabZ.
8) trans-Hex-2-enoyl-[acp] <=> Hexanoyl-[acp]. Hexanoyl-[acp] + NAD+ <=> trans-Hex-2-enoyl-[acp] + NADH + H+ (R04955, EC 1.3.1.9). Catalysed by enoyl-[acyl-carrier protein] reductase I: fabI. Alternatively: Hexanoyl-[acp] + NADP+ <=> trans-Hex-2-enoyl-[acp] + NADPH + H+ (R04956, EC 1.3.1.10). Catalysed by enoyl-[acyl-carrier protein] reductase I: fabI.
9) Hexanoyl-[acp] + Malonyl-[acyl-carrier protein] <=> 3-Oxooctanoyl-[acp]. Hexanoyl-[acp] + Malonyl-[acyl-carrier protein] <=> 3-Oxooctanoyl-[acp] + CO2 + Acyl-carrier protein (R04957, EC 2.3.1.179). Catalysed by 3-oxoacyl-[acyl-carrier-protein] synthase II: fabF.
10) 3-Oxooctanoyl-[acp] <=> (3R)-3-Hydroxyoctanoyl-[acyl-carrier protein]. (3R)-3-Hydroxyoctanoyl-[acyl-carrier protein] + NADP+ <=> 3-Oxooctanoyl-[acp] + NADPH + H+ (R04536, EC 1.1.1.100). Catalysed by 3-oxoacyl-[acyl-carrier protein] reductase: fabG, CA347_1198.
11) (3R)-3-Hydroxyoctanoyl-[acyl-carrier protein] <=> trans-Oct-2-enoyl-[acp]. (3R)-3-Hydroxyoctanoyl-[acyl-carrier protein] <=> trans-Oct-2-enoyl-[acp] + H2O (R04537, EC 4.2.1.59). Catalysed by 3-hydroxyacyl-[acyl-carrier-protein] dehydratase: fabZ.
12) trans-Oct-2-enoyl-[acp] <=> Octanoyl-[acp]. Octanoyl-[acp] + NAD+ <=> trans-Oct-2-enoyl-[acp] + NADH + H+ (R04958, EC 1.3.1.9). Catalysed by enoyl-[acyl-carrier protein] reductase I: fabI. Alternatively: Octanoyl-[acp] + NADP+ <=> trans-Oct-2-enoyl-[acp] + NADPH + H+ (R04959, EC 1.3.1.10). Catalysed by enoyl-[acyl-carrier protein] reductase I: fabI.
13) Octanoyl-[acp] + Malonyl-[acyl-carrier protein] <=> 3-Oxodecanoyl-[acp]. Octanoyl-[acp] + Malonyl-[acyl-carrier protein] <=> 3-Oxodecanoyl-[acp] + CO2 + Acyl-carrier protein (R04960, EC 2.3.1.179). Catalysed by 3-oxoacyl-[acyl-carrier-protein] synthase II: fabF.
14) 3-Oxodecanoyl-[acp] <=> (3R)-3-Hydroxydecanoyl-[acyl-carrier protein]. (3R)-3-Hydroxydecanoyl-[acyl-carrier protein] + NADP+ <=> 3-Oxodecanoyl-[acp] + NADPH (R04534, EC 1.1.1.100). Catalysed by 3-oxoacyl-[acyl-carrier protein] reductase: fabG, CA347_1198.
15) (3R)-3-Hydroxydecanoyl-[acyl-carrier protein] <=> trans-Dec-2-enoyl-[acp]. (3R)-3-Hydroxydecanoyl-[acyl-carrier protein] <=> trans-Dec-2-enoyl-[acp] + H2O (R04535, EC 4.2.1.59). Catalysed by 3-hydroxyacyl-[acyl-carrier-protein] dehydratase: fabZ.
16) trans-Dec-2-enoyl-[acp] <=> Decanoyl-[acp]. Decanoyl-[acp] + NAD+ <=> trans-Dec-2-enoyl-[acp] + NADH + H+ (R04961, EC 1.3.1.9). Catalysed by enoyl-[acyl-carrier protein] reductase I: fabI. Alternatively: Decanoyl-[acp] + NADP+ <=> trans-Dec-2-enoyl-[acp] + NADPH + H+ (R04962, EC 1.3.1.10). Catalysed by enoyl-[acyl-carrier protein] reductase I: fabI.
17) Decanoyl-[acp] + Malonyl-[acyl-carrier protein] <=> 3-Oxododecanoyl-[acp]. Decanoyl-[acp] + Malonyl-[acyl-carrier protein] <=> 3-Oxododecanoyl-[acp] + CO2 + Acyl-carrier protein (R04963, EC 2.3.1.179). Catalysed by 3-oxoacyl-[acyl-carrier-protein] synthase II: fabF.
18) 3-Oxododecanoyl-[acp] <=> (3R)-3-Hydroxydodecanoyl-[acyl-carrier protein]. (3R)-3-Hydroxydodecanoyl-[acyl-carrier protein] + NADP+ <=> 3-Oxododecanoyl-[acp] + NADPH + H+ (R04964, EC 1.1.1.100). Catalysed by 3-oxoacyl-[acyl-carrier protein] reductase: fabG, CA347_1198.
19) (3R)-3-Hydroxydodecanoyl-[acyl-carrier protein] <=> trans-Dodec-2-enoyl-[acp]. (3R)-3-Hydroxydodecanoyl-[acyl-carrier protein] <=> trans-Dodec-2-enoyl-[acp] + H2O (R04965, EC 4.2.1.59). Catalysed by 3-hydroxyacyl-[acyl-carrier-protein] dehydratase: fabZ.
20) trans-Dodec-2-enoyl-[acp] <=> Dodecanoyl-[acyl-carrier protein]. Dodecanoyl-[acyl-carrier protein] + NAD+ <=> trans-Dodec-2-enoyl-[acp] + NADH + H+ (R04724, EC 1.3.1.9). Catalysed by enoyl-[acyl-carrier protein] reductase I: fabI. Alternatively: Dodecanoyl-[acyl-carrier protein] + NADP+ <=> trans-Dodec-2-enoyl-[acp] + NADPH + H+ (R04725, EC 1.3.1.10). Catalysed by enoyl-[acyl-carrier protein] reductase I: fabI.
21) Dodecanoyl-[acyl-carrier protein] + Malonyl-[acyl-carrier protein] <=> 3-Oxotetradecanoyl-[acp]. Dodecanoyl-[acyl-carrier protein] + Malonyl-[acyl-carrier protein] <=> 3-Oxotetradecanoyl-[acp] + CO2 + Acyl-carrier protein (R04726, EC 2.3.1.179). Catalysed by 3-oxoacyl-[acyl-carrier-protein] synthase II: fabF.
22) 3-Oxotetradecanoyl-[acp] <=> (3R)-3-Hydroxytetradecanoyl-[acyl-carrier protein]. (3R)-3-Hydroxytetradecanoyl-[acyl-carrier protein] + NADP+ <=> 3-Oxotetradecanoyl-[acp] + NADPH + H+ (R04566, EC 1.1.1.100). Catalysed by 3-oxoacyl-[acyl-carrier protein] reductase: fabG, CA347_1198.
23) (3R)-3-Hydroxytetradecanoyl-[acyl-carrier protein] <=> trans-Tetradec-2-enoyl-[acp]. (3R)-3-Hydroxytetradecanoyl-[acyl-carrier protein] <=> trans-Tetradec-2-enoyl-[acp] + H2O (R04568, EC 4.2.1.59). Catalysed by 3-hydroxyacyl-[acyl-carrier-protein] dehydratase: fabZ.
24) trans-Tetradec-2-enoyl-[acp] <=> Tetradecanoyl-[acp]. Tetradecanoyl-[acp] + NAD+ <=> trans-Tetradec-2-enoyl-[acp] + NADH + H+ (R04966, EC 1.3.1.9). Catalysed by enoyl-[acyl-carrier protein] reductase I: fabI. Alternatively: Tetradecanoyl-[acp] + NADP+ <=> trans-Tetradec-2-enoyl-[acp] + NADPH + H+ (R04967, EC 1.3.1.10). Catalysed by enoyl-[acyl-carrier protein] reductase I: fabI.
25) Tetradecanoyl-[acp] + Malonyl-[acyl-carrier protein] <=> 3-Oxohexadecanoyl-[acp]. Tetradecanoyl-[acp] + Malonyl-[acyl-carrier protein] <=> 3-Oxohexadecanoyl-[acp] + CO2 + Acyl-carrier protein (R04968, EC 2.3.1.179). Catalysed by 3-oxoacyl-[acyl-carrier-protein] synthase II: fabF.
26) 3-Oxohexadecanoyl-[acp] <=> (3R)-3-Hydroxypalmitoyl-[acyl-carrier protein]. (3R)-3-Hydroxypalmitoyl-[acyl-carrier protein] + NADP+ <=> 3-Oxohexadecanoyl-[acp] + NADPH + H+ (R04543, EC 1.1.1.100). Catalysed by 3-oxoacyl-[acyl-carrier protein] reductase: fabG, CA347_1198.
27) (3R)-3-Hydroxypalmitoyl-[acyl-carrier protein] <=> trans-Hexadec-2-enoyl-[acp]. (3R)-3-Hydroxypalmitoyl-[acyl-carrier protein] <=> trans-Hexadec-2-enoyl-[acp] + H2O (R04544, EC 4.2.1.59). Catalysed by 3-hydroxyacyl-[acyl-carrier-protein] dehydratase: fabZ.
28) trans-Hexadec-2-enoyl-[acp] <=> Hexadecanoyl-[acp]. Hexadecanoyl-[acp] + NAD+ <=> trans-Hexadec-2-enoyl-[acp] + NADH + H+ (R04969, EC 1.3.1.9). Catalysed by enoyl-[acyl-carrier protein] reductase I: fabI. Alternatively: Hexadecanoyl-[acp] + NADP+ <=> trans-Hexadec-2-enoyl-[acp] + NADPH + H+ (R04970, EC 1.3.1.10). Catalysed by enoyl-[acyl-carrier protein] reductase I: fabI.

Reaction sequence 2
1) Acetyl-CoA + Oxaloacetate <=> Citrate. Citrate + CoA <=> Acetyl-CoA + H2O + Oxaloacetate (R00351, EC 2.3.3.5). Catalysed by 2-methylcitrate synthase: citZ (CA347_1687).
2) Citrate <=> Isocitrate. Citrate <=> cis-Aconitate + H2O (R01325, EC 4.2.1.3). Catalysed by aconitate hydratase A / 2-methylisocitrate dehydratase: acnA (CA347_1288). Then: Isocitrate <=> cis-Aconitate + H2O (R01900, EC 4.2.1.3). Catalysed by aconitate hydratase A / 2-methylisocitrate dehydratase: acnA. Alternatively: Citrate <=> Isocitrate (R01324, EC 4.2.1.3). Catalysed by aconitate hydratase A / 2-methylisocitrate dehydratase: acnA.
3) Isocitrate <=> 2-Oxoglutarate. Isocitrate + NADP+ <=> Oxalosuccinate + NADPH + H+ (R01899, EC 1.1.1.42). Catalysed by isocitrate dehydrogenase: icd (CA347_1686). Then: Oxalosuccinate <=> 2-Oxoglutarate + CO2 (R00268, EC 1.1.1.42). Catalysed by isocitrate dehydrogenase: icd. Alternatively: Isocitrate + NADP+ <=> 2-Oxoglutarate + CO2 + NADPH + H+ (R00267, EC 1.1.1.42). Catalysed by isocitrate dehydrogenase: icd.
4) 2-Oxoglutarate + Enzyme N6-(lipoyl)lysine => [Dihydrolipoyllysine-residue succinyltransferase] S-succinyldihydrolipoyllysine. 2-Oxoglutarate + Thiamin diphosphate <=> 3-Carboxy-1-hydroxypropyl-ThPP + CO2 (R00621, EC 1.2.4.2). Catalysed by 2-oxoglutarate dehydrogenase E1 component: sucA (CA347_1352). Then: 3-Carboxy-1-hydroxypropyl-ThPP + Enzyme N6-(lipoyl)lysine <=> [Dihydrolipoyllysine-residue succinyltransferase] S-succinyldihydrolipoyllysine + Thiamin diphosphate (R03316, EC 1.2.4.2). Catalysed by 2-oxoglutarate dehydrogenase E1 component: sucA. Alternatively: 2-Oxoglutarate + Enzyme N6-(lipoyl)lysine <=> [Dihydrolipoyllysine-residue succinyltransferase] S-succinyldihydrolipoyllysine + CO2 (R01700, EC 1.2.4.2). Catalysed by 2-oxoglutarate dehydrogenase E1 component: sucA.
5) [Dihydrolipoyllysine-residue succinyltransferase] S-succinyldihydrolipoyllysine => Succinyl-CoA + Enzyme N6-(dihydrolipoyl)lysine. Succinyl-CoA + Enzyme N6-(dihydrolipoyl)lysine <=> CoA + [Dihydrolipoyllysine-residue succinyltransferase] S-succinyldihydrolipoyllysine (R02570, EC 2.3.1.61). Catalysed by 2-oxoglutarate dehydrogenase E2 component (dihydrolipoamide succinyltransferase): sucB (CA347_1351).
6) Enzyme N6-(dihydrolipoyl)lysine <=> Enzyme N6-(lipoyl)lysine. Enzyme N6-(dihydrolipoyl)lysine + NAD+ <=> Enzyme N6-(lipoyl)lysine + NADH + H+ (R07618, EC 1.8.1.4). Catalysed by dihydrolipoyl dehydrogenase: lpdA (CA347_1011), lpdA (CA347_1516).
* Alternative to steps 4-5: 2-Oxoglutarate <=> Succinyl-CoA. 2 Reduced ferredoxin + Succinyl-CoA + CO2 + 2 H+ <=> 2 Oxidized ferredoxin + 2-Oxoglutarate + CoA (R01197, EC 1.2.7.11, 1.2.7.3). Catalysed by 2-oxoglutarate/2-oxoacid ferredoxin oxidoreductase subunit alpha: CA347_1207; 2-oxoglutarate/2-oxoacid ferredoxin oxidoreductase subunit beta: CA347_1208.
7) Succinyl-CoA <=> Succinate. ATP + Succinate + CoA <=> ADP + Orthophosphate + Succinyl-CoA (R00405, EC 6.2.1.5). Catalysed by succinyl-CoA synthetase alpha subunit: sucD (CA347_1163); succinyl-CoA synthetase beta subunit: sucC (CA347_1162).
8) Succinate <=> Fumarate. Quinone + Succinate <=> Hydroquinone + Fumarate (R02164, EC 1.3.5.1). Catalysed by succinate dehydrogenase flavoprotein subunit: sdhA (CA347_1064); succinate dehydrogenase iron-sulfur subunit: CA347_1065; succinate dehydrogenase cytochrome b subunit: sdhC (CA347_1063).
9) Fumarate <=> (S)-Malate. (S)-Malate <=> Fumarate + H2O (R01082, EC 4.2.1.2). Catalysed by fumarate hydratase, class II: fumC (CA347_1839).
10) (S)-Malate <=> Oxaloacetate. (S)-Malate + Quinone <=> Oxaloacetate + Hydroquinone (R00361, EC 1.1.5.4). Catalysed by malate dehydrogenase (quinone): mqo (CA347_2447), mqo (CA347_2683).

Reaction sequence 3 (genes listed for only part of it)
1) GTP <=> Formamidopyrimidine nucleoside triphosphate. GTP + H2O <=> Formamidopyrimidine nucleoside triphosphate (R00428, EC 3.5.4.16). Catalysed by GTP cyclohydrolase IB: folE2 (CA347_582).
2) Formamidopyrimidine nucleoside triphosphate <=> 2,5-Diaminopyrimidine nucleoside triphosphate. Formamidopyrimidine nucleoside triphosphate + H2O <=> 2,5-Diaminopyrimidine nucleoside triphosphate + Formate (R05046, EC 3.5.4.16). Catalysed by GTP cyclohydrolase IB: folE2.
3) 2,5-Diaminopyrimidine nucleoside triphosphate <=> 2,5-Diamino-6-(5'-triphosphoryl-3',4'-trihydroxy-2'-oxopentyl)-amino-4-oxopyrimidine (R05048, EC 3.5.4.16). Catalysed by GTP cyclohydrolase IB: folE2.
4) 2,5-Diamino-6-(5'-triphosphoryl-3',4'-trihydroxy-2'-oxopentyl)-amino-4-oxopyrimidine <=> 7,8-Dihydroneopterin 3'-triphosphate. 7,8-Dihydroneopterin 3'-triphosphate + H2O <=> 2,5-Diamino-6-(5'-triphosphoryl-3',4'-trihydroxy-2'-oxopentyl)-amino-4-oxopyrimidine (R04639, EC 3.5.4.16). Catalysed by GTP cyclohydrolase IB: folE2.
5) 7,8-Dihydroneopterin 3'-triphosphate <=> Dihydroneopterin phosphate. Reaction R04638. No gene is listed for this step.
6) Dihydroneopterin phosphate <=> 7,8-Dihydroneopterin. Reaction R04621. No gene is listed for this step.
* Alternative to steps 5-6: 7,8-Dihydroneopterin 3'-triphosphate <=> 7,8-Dihydroneopterin. 7,8-Dihydroneopterin 3'-triphosphate + 3 H2O <=> 7,8-Dihydroneopterin + 3 Orthophosphate (R04620, EC 3.1.3.1). Catalysed by alkaline phosphatase: phoB (CA347_2704).
7) 7,8-Dihydroneopterin <=> 6-(Hydroxymethyl)-7,8-dihydropterin. 7,8-Dihydroneopterin <=> Glycolaldehyde + 6-(Hydroxymethyl)-7,8-dihydropterin (R03504, EC 4.1.2.25). Catalysed by 7,8-dihydroneopterin aldolase/epimerase/oxygenase: folB (CA347_516).
8) 6-(Hydroxymethyl)-7,8-dihydropterin <=> 6-Hydroxymethyl-7,8-dihydropterin diphosphate. ATP + 6-(Hydroxymethyl)-7,8-dihydropterin <=> AMP + 6-Hydroxymethyl-7,8-dihydropterin diphosphate (R03503, EC 2.7.6.3). Catalysed by 2-amino-4-hydroxy-6-hydroxymethyldihydropteridine diphosphokinase: folK (CA347_517).
9) From the product of step 7: 6-(Hydroxymethyl)-7,8-dihydropterin <=> Dihydropteroate. 6-(Hydroxymethyl)-7,8-dihydropterin + 4-Aminobenzoate <=> Dihydropteroate + H2O (R03066, EC 2.5.1.15). Catalysed by dihydropteroate synthase: folP (CA347_515).
10) From the product of step 8: 6-Hydroxymethyl-7,8-dihydropterin diphosphate <=> Dihydropteroate. 6-Hydroxymethyl-7,8-dihydropterin diphosphate + 4-Aminobenzoate <=> Diphosphate + Dihydropteroate (R03067, EC 2.5.1.15). Catalysed by dihydropteroate synthase: folP.
11) Dihydropteroate <=> Dihydrofolate. ATP + Dihydropteroate + L-Glutamate <=> ADP + Orthophosphate + Dihydrofolate (R02237, EC 6.3.2.12, 6.3.2.17). Catalysed by dihydrofolate synthase / folylpolyglutamate synthase: folC (CA347_1655).
12) Dihydrofolate <=> Tetrahydrofolate. Tetrahydrofolate + NAD+ <=> Dihydrofolate + NADH + H+ (R00936, EC 1.5.1.3). Catalysed by dihydrofolate reductase: folA (CA347_1364). Alternatively: Tetrahydrofolate + NADP+ <=> Dihydrofolate + NADPH + H+ (R00939, EC 1.5.1.3). Catalysed by dihydrofolate reductase: folA.

Reaction sequence 4
1) beta-D-Glucose 6-phosphate <=> D-Glucono-1,5-lactone 6-phosphate. beta-D-Glucose 6-phosphate + NADP+ <=> D-Glucono-1,5-lactone 6-phosphate + NADPH + H+ (R02736, EC 1.1.1.363, 1.1.1.49). Catalysed by glucose-6-phosphate 1-dehydrogenase: zwf (CA347_1503). Alternatively: beta-D-Glucose 6-phosphate + NAD+ <=> D-Glucono-1,5-lactone 6-phosphate + NADH + H+ (R10907, EC 1.1.1.363). Catalysed by glucose-6-phosphate 1-dehydrogenase: zwf.
2) D-Glucono-1,5-lactone 6-phosphate <=> 6-Phospho-D-gluconate. D-Glucono-1,5-lactone 6-phosphate + H2O <=> 6-Phospho-D-gluconate (R02035, EC 3.1.1.31). Catalysed by 6-phosphogluconolactonase: CA347_2011.
3) 6-Phospho-D-gluconate <=> D-Ribulose 5-phosphate. 6-Phospho-D-gluconate + NADP+ <=> D-Ribulose 5-phosphate + CO2 + NADPH + H+ (R01528, EC 1.1.1.44). Catalysed by 6-phosphogluconate dehydrogenase: gnd (CA347_1508). Alternatively: 6-Phospho-D-gluconate + NAD+ <=> D-Ribulose 5-phosphate + CO2 + NADH + H+ (R10221, EC 1.1.1.343). Catalysed by 6-phosphogluconate dehydrogenase: gnd.
4) D-Ribulose 5-phosphate <=> D-Xylulose 5-phosphate (R01529, EC 5.1.3.1). Catalysed by ribulose-phosphate 3-epimerase: rpe (CA347_1138).
5) From the product of step 3: D-Ribulose 5-phosphate <=> D-Ribose 5-phosphate. D-Ribose 5-phosphate <=> D-Ribulose 5-phosphate (R01056, EC 5.3.1.6). Catalysed by ribose 5-phosphate isomerase A: rpiA (CA347_2415).
6) D-Ribose 5-phosphate + D-Xylulose 5-phosphate <=> Sedoheptulose 7-phosphate + D-Glyceraldehyde 3-phosphate. Sedoheptulose 7-phosphate + D-Glyceraldehyde 3-phosphate <=> D-Ribose 5-phosphate + D-Xylulose 5-phosphate (R01641, EC 2.2.1.1). Catalysed by transketolase: tkt (CA347_1281), CA347_93, CA347_94.
7) Sedoheptulose 7-phosphate + D-Glyceraldehyde 3-phosphate <=> D-Erythrose 4-phosphate + D-Fructose 6-phosphate (R08575, EC 2.2.1.2). Catalysed by transaldolase: CA347_1772.
8) D-Erythrose 4-phosphate + D-Xylulose 5-phosphate <=> D-Fructose 6-phosphate + D-Glyceraldehyde 3-phosphate. D-Fructose 6-phosphate + D-Glyceraldehyde 3-phosphate <=> D-Erythrose 4-phosphate + D-Xylulose 5-phosphate (R01067, EC 2.2.1.1). Catalysed by transketolase: tkt, CA347_93, CA347_94.
9) D-Fructose 6-phosphate <=> alpha-D-Glucose 6-phosphate. alpha-D-Glucose 6-phosphate <=> D-Fructose 6-phosphate (R13199, EC 5.3.1.9). Catalysed by glucose-6-phosphate isomerase: pgi (CA347_883).
10) alpha-D-Glucose 6-phosphate <=> beta-D-Glucose 6-phosphate (R02739, EC 5.3.1.9). Catalysed by glucose-6-phosphate isomerase: pgi.

Reaction sequence 5
1) Pyruvate <=> (S)-2-Acetolactate. (S)-2-Acetolactate + CO2 <=> 2 Pyruvate (R00226, EC 2.2.1.6). Catalysed by acetolactate synthase I/II/III large subunit: ilvB (CA347_2126), alsS (CA347_2296); acetolactate synthase I/III small subunit: CA347_2127.
2) (S)-2-Acetolactate <=> 3-Hydroxy-3-methyl-2-oxobutanoic acid (R05071, EC 1.1.1.86). Catalysed by ketol-acid reductoisomerase: ilvC (CA347_2128).
3) 3-Hydroxy-3-methyl-2-oxobutanoic acid => (R)-2,3-Dihydroxy-3-methylbutanoate. (R)-2,3-Dihydroxy-3-methylbutanoate + NADP+ <=> 3-Hydroxy-3-methyl-2-oxobutanoic acid + NADPH + H+ (R04440, EC 1.1.1.86). Catalysed by ketol-acid reductoisomerase: ilvC.
* Alternative to steps 2-3: (S)-2-Acetolactate => (R)-2,3-Dihydroxy-3-methylbutanoate. (R)-2,3-Dihydroxy-3-methylbutanoate + NADP+ <=> (S)-2-Acetolactate + NADPH + H+ (R04439, EC 1.1.1.86). Catalysed by ketol-acid reductoisomerase: ilvC.
4) (R)-2,3-Dihydroxy-3-methylbutanoate <=> 3-Methyl-2-oxobutanoic acid. (R)-2,3-Dihydroxy-3-methylbutanoate <=> 3-Methyl-2-oxobutanoic acid + H2O (R04441, EC 4.2.1.9). Catalysed by dihydroxy-acid dehydratase: ilvD (CA347_2125).
5) 3-Methyl-2-oxobutanoic acid <=> L-Valine. L-Valine + 2-Oxoglutarate <=> 3-Methyl-2-oxobutanoic acid + L-Glutamate (R01214, EC 2.6.1.42). Catalysed by branched-chain amino acid aminotransferase: ilvE (CA347_570).
6) New starting compound: 2-Oxobutanoate <=> (S)-2-Aceto-2-hydroxybutanoate. Pyruvate + 2-Oxobutanoate <=> (S)-2-Aceto-2-hydroxybutanoate + CO2 (R08648, EC 2.2.1.6). Catalysed by acetolactate synthase I/II/III large subunit: ilvB, alsS; acetolactate synthase I/III small subunit: CA347_2127.
7) (S)-2-Aceto-2-hydroxybutanoate <=> (R)-3-Hydroxy-3-methyl-2-oxopentanoate (R05069, EC 1.1.1.86). Catalysed by ketol-acid reductoisomerase: ilvC.
8) (R)-3-Hydroxy-3-methyl-2-oxopentanoate => (R)-2,3-Dihydroxy-3-methylpentanoate. (R)-2,3-Dihydroxy-3-methylpentanoate + NADP+ <=> (R)-3-Hydroxy-3-methyl-2-oxopentanoate + NADPH + H+ (R05068, EC 1.1.1.86). Catalysed by ketol-acid reductoisomerase: ilvC.
9) (R)-2,3-Dihydroxy-3-methylpentanoate <=> (S)-3-Methyl-2-oxopentanoic acid. (R)-2,3-Dihydroxy-3-methylpentanoate <=> (S)-3-Methyl-2-oxopentanoic acid + H2O (R05070, EC 4.2.1.9). Catalysed by dihydroxy-acid dehydratase: ilvD.
10) (S)-3-Methyl-2-oxopentanoic acid <=> L-Isoleucine. L-Isoleucine + 2-Oxoglutarate <=> (S)-3-Methyl-2-oxopentanoic acid + L-Glutamate (R02199, EC 2.6.1.42). Catalysed by branched-chain amino acid aminotransferase: ilvE.

Reaction sequence 6
1) 5-Phospho-alpha-D-ribose 1-diphosphate + L-Glutamine <=> 5-Phosphoribosylamine. 5-Phosphoribosylamine + Diphosphate + L-Glutamate <=> L-Glutamine + 5-Phospho-alpha-D-ribose 1-diphosphate + H2O (R01072, EC 2.4.2.14). Catalysed by amidophosphoribosyltransferase: purF (CA347_986).
2) 5-Phosphoribosylamine <=> 5'-Phosphoribosylglycinamide. ATP + 5-Phosphoribosylamine + Glycine <=> ADP + Orthophosphate + 5'-Phosphoribosylglycinamide (R04144, EC 6.3.4.13). Catalysed by phosphoribosylamine---glycine ligase: purD (CA347_990).
3) 5'-Phosphoribosylglycinamide <=> 5'-Phosphoribosyl-N-formylglycinamide. 10-Formyltetrahydrofolate + 5'-Phosphoribosylglycinamide <=> Tetrahydrofolate + 5'-Phosphoribosyl-N-formylglycinamide (R04325, EC 2.1.2.2). Catalysed by phosphoribosylglycinamide formyltransferase 1: purN (CA347_988).
4) 5'-Phosphoribosyl-N-formylglycinamide <=> 2-(Formamido)-N1-(5'-phosphoribosyl)acetamidine. ATP + 5'-Phosphoribosyl-N-formylglycinamide + L-Glutamine + H2O <=> ADP + Orthophosphate + 2-(Formamido)-N1-(5'-phosphoribosyl)acetamidine + L-Glutamate (R04463, EC 6.3.5.3). Catalysed by phosphoribosylformylglycinamidine synthase subunit PurS: purS (CA347_983); phosphoribosylformylglycinamidine synthase subunit PurQ / glutaminase: purQ (CA347_984); phosphoribosylformylglycinamidine synthase subunit PurL: purL (CA347_985).
5) 2-(Formamido)-N1-(5'-phosphoribosyl)acetamidine <=> Aminoimidazole ribotide. ATP + 2-(Formamido)-N1-(5'-phosphoribosyl)acetamidine <=> ADP + Orthophosphate + Aminoimidazole ribotide (R04208, EC 6.3.3.1). Catalysed by phosphoribosylformylglycinamidine cyclo-ligase: purM (CA347_987).
6) Aminoimidazole ribotide <=> 5-Carboxyamino-1-(5-phospho-D-ribosyl)imidazole. ATP + Aminoimidazole ribotide + HCO3- <=> ADP + Orthophosphate + 5-Carboxyamino-1-(5-phospho-D-ribosyl)imidazole (R07404, EC 6.3.4.18). Catalysed by 5-(carboxyamino)imidazole ribonucleotide synthase: purK (CA347_981).
7) 5-Carboxyamino-1-(5-phospho-D-ribosyl)imidazole <=> 1-(5-Phospho-D-ribosyl)-5-amino-4-imidazolecarboxylate (R07405, EC 5.4.99.18). Catalysed by 5-(carboxyamino)imidazole ribonucleotide mutase: purE (CA347_980).
8) 1-(5-Phospho-D-ribosyl)-5-amino-4-imidazolecarboxylate <=> 1-(5'-Phosphoribosyl)-5-amino-4-(N-succinocarboxamide)-imidazole. ATP + 1-(5-Phospho-D-ribosyl)-5-amino-4-imidazolecarboxylate + L-Aspartate <=> ADP + Orthophosphate + 1-(5'-Phosphoribosyl)-5-amino-4-(N-succinocarboxamide)-imidazole (R04591, EC 6.3.2.6). Catalysed by phosphoribosylaminoimidazole-succinocarboxamide synthase: purC (CA347_982).
9) 1-(5'-Phosphoribosyl)-5-amino-4-(N-succinocarboxamide)-imidazole <=> 1-(5'-Phosphoribosyl)-5-amino-4-imidazolecarboxamide. 1-(5'-Phosphoribosyl)-5-amino-4-(N-succinocarboxamide)-imidazole <=> Fumarate + 1-(5'-Phosphoribosyl)-5-amino-4-imidazolecarboxamide (R04559, EC 4.3.2.2). Catalysed by adenylosuccinate lyase: purB (CA347_1996).
10) 1-(5'-Phosphoribosyl)-5-amino-4-imidazolecarboxamide <=> 1-(5'-Phosphoribosyl)-5-formamido-4-imidazolecarboxamide. 10-Formyltetrahydrofolate + 1-(5'-Phosphoribosyl)-5-amino-4-imidazolecarboxamide <=> Tetrahydrofolate + 1-(5'-Phosphoribosyl)-5-formamido-4-imidazolecarboxamide (R04560, EC 2.1.2.3). Catalysed by phosphoribosylaminoimidazolecarboxamide formyltransferase / IMP cyclohydrolase: purH (CA347_989).
11) 1-(5'-Phosphoribosyl)-5-formamido-4-imidazolecarboxamide <=> IMP. IMP + H2O <=> 1-(5'-Phosphoribosyl)-5-formamido-4-imidazolecarboxamide (R01127, EC 3.5.4.10). Catalysed by phosphoribosylaminoimidazolecarboxamide formyltransferase / IMP cyclohydrolase: purH.

Reaction sequence 7
1) alpha-D-Glucose <=> alpha-D-Glucose 6-phosphate. ATP + alpha-D-Glucose <=> ADP + alpha-D-Glucose 6-phosphate (R01786, EC 2.7.1.2). Catalysed by glucokinase: CA347_1544.
2) alpha-D-Glucose 6-phosphate <=> D-Fructose 6-phosphate. Reaction R13199 (pgi), as in step 9 of reaction sequence 4.
3) D-Fructose 6-phosphate <=> D-Fructose 1,6-bisphosphate. ATP + D-Fructose 6-phosphate <=> ADP + D-Fructose 1,6-bisphosphate (R00756, EC 2.7.1.11). Catalysed by 6-phosphofructokinase 1: pfkA (CA347_1690).
4) D-Fructose 1,6-bisphosphate <=> Glycerone phosphate + D-Glyceraldehyde 3-phosphate (R01068, EC 4.1.2.13). Catalysed by fructose-bisphosphate aldolase, class I: fda (CA347_2682); fructose-bisphosphate aldolase, class II: fba (CA347_2205).
5) Glycerone phosphate <=> D-Glyceraldehyde 3-phosphate. D-Glyceraldehyde 3-phosphate <=> Glycerone phosphate (R01015, EC 5.3.1.1). Catalysed by triosephosphate isomerase (TIM): tpiA (CA347_794).
6) D-Glyceraldehyde 3-phosphate <=> 3-Phospho-D-glyceroyl phosphate. D-Glyceraldehyde 3-phosphate + Orthophosphate + NAD+ <=> 3-Phospho-D-glyceroyl phosphate + NADH + H+ (R01061, EC 1.2.1.12, 1.2.1.59). Catalysed by glyceraldehyde 3-phosphate dehydrogenase (phosphorylating): gap (CA347_792); glyceraldehyde-3-phosphate dehydrogenase (NAD(P)+) (phosphorylating): gap (CA347_1679). Alternatively: D-Glyceraldehyde 3-phosphate + Orthophosphate + NADP+ <=> 3-Phospho-D-glyceroyl phosphate + NADPH + H+ (R01063, EC 1.2.1.59). Catalysed by glyceraldehyde-3-phosphate dehydrogenase (NAD(P)+) (phosphorylating): gap.
7) 3-Phospho-D-glyceroyl phosphate <=> 3-Phospho-D-glycerate. ATP + 3-Phospho-D-glycerate <=> ADP + 3-Phospho-D-glyceroyl phosphate (R01512, EC 2.7.2.3). Catalysed by phosphoglycerate kinase: pgk (CA347_793).
8) 3-Phospho-D-glycerate <=> 2-Phospho-D-glycerate. 2-Phospho-D-glycerate <=> 3-Phospho-D-glycerate (R01518, EC 5.4.2.11, 5.4.2.12). Catalysed by 2,3-bisphosphoglycerate-dependent phosphoglycerate mutase: gpmA (CA347_2496), CA347_392; 2,3-bisphosphoglycerate-independent phosphoglycerate mutase: gpmI (CA347_795).
9) 2-Phospho-D-glycerate <=> Phosphoenolpyruvate. 2-Phospho-D-glycerate <=> Phosphoenolpyruvate + H2O (R00658, EC 4.2.1.11). Catalysed by enolase 1/2/3: eno (CA347_796).
10) Phosphoenolpyruvate <=> Pyruvate. ATP + Pyruvate <=> ADP + Phosphoenolpyruvate (R00200, EC 2.7.1.40). Catalysed by pyruvate kinase: pyk (CA347_1689).

Reaction sequence 8 (genes listed for only part of it)
1) L-Aspartate <=> 4-Phospho-L-aspartate. ATP + L-Aspartate <=> ADP + 4-Phospho-L-aspartate (R00480, EC 2.7.2.4). Catalysed by aspartate kinase: CA347_1266, CA347_1328.
2) 4-Phospho-L-aspartate <=> L-Aspartate 4-semialdehyde. L-Aspartate 4-semialdehyde + Orthophosphate + NADP+ <=> 4-Phospho-L-aspartate + NADPH + H+ (R02291, EC 1.2.1.11). Catalysed by aspartate-semialdehyde dehydrogenase: asd (CA347_1329).
3) L-Aspartate 4-semialdehyde <=> L-Homoserine. L-Homoserine + NAD+ <=> L-Aspartate 4-semialdehyde + NADH + H+ (R01773, EC 1.1.1.3). Catalysed by homoserine dehydrogenase: CA347_1267. Alternatively: L-Homoserine + NADP+ <=> L-Aspartate 4-semialdehyde + NADPH + H+ (R01775, EC 1.1.1.3). Catalysed by homoserine dehydrogenase: CA347_1267.
4) L-Homoserine <=> O-Succinyl-L-homoserine. Succinyl-CoA + L-Homoserine <=> CoA + O-Succinyl-L-homoserine (R01777, EC 2.3.1.46). Catalysed by homoserine O-acetyltransferase/O-succinyltransferase: CA347_12.
5) O-Succinyl-L-homoserine <=> L-Cystathionine. O-Succinyl-L-homoserine + L-Cysteine <=> L-Cystathionine + Succinate (R03260, EC 2.5.1.48). Catalysed by cystathionine gamma-synthase: metB (CA347_373).
6) From the product of step 3: L-Homoserine <=> O-Phospho-L-homoserine. ATP + L-Homoserine <=> ADP + O-Phospho-L-homoserine (R01771, EC 2.7.1.39). Catalysed by homoserine kinase: thrB (CA347_1269).
7) O-Phospho-L-homoserine <=> L-Cystathionine. Reaction R13363. No gene is listed for this step.
8) L-Cystathionine <=> L-Homocysteine. L-Cystathionine + H2O <=> L-Homocysteine + Ammonia + Pyruvate (R01286, EC 4.4.1.13). Catalysed by cysteine-S-conjugate beta-lyase: CA347_372.
9) L-Homocysteine <=> L-Methionine. 5-Methyltetrahydrofolate + L-Homocysteine <=> Tetrahydrofolate + L-Methionine (R00946, EC 2.1.1.13). Catalysed by methionine synthase / methylenetetrahydrofolate reductase (NADH): CA347_370. Alternatively: 5-Methyltetrahydropteroyltri-L-glutamate + L-Homocysteine <=> Tetrahydropteroyltri-L-glutamate + L-Methionine (R04405, EC 2.1.1.14). Catalysed by 5-methyltetrahydropteroyltriglutamate--homocysteine methyltransferase: metE (CA347_369).

Reaction sequence 9
1) GTP <=> 2,5-Diamino-6-(5-phospho-D-ribosylamino)pyrimidin-4(3H)-one. GTP + 4 H2O <=> Formate + 2,5-Diamino-6-(5-phospho-D-ribosylamino)pyrimidin-4(3H)-one + 2 Orthophosphate (R00425, EC 3.5.4.25). Catalysed by 3,4-dihydroxy 2-butanone 4-phosphate synthase / GTP cyclohydrolase II: ribA (CA347_1758).
2) 2,5-Diamino-6-(5-phospho-D-ribosylamino)pyrimidin-4(3H)-one <=> 5-Amino-6-(5'-phosphoribosylamino)uracil. 2,5-Diamino-6-(5-phospho-D-ribosylamino)pyrimidin-4(3H)-one + H2O <=> 5-Amino-6-(5'-phosphoribosylamino)uracil + Ammonia (R03459, EC 3.5.4.26). Catalysed by diaminohydroxyphosphoribosylaminopyrimidine deaminase / 5-amino-6-(5-phosphoribosylamino)uracil reductase: ribD (CA347_1760).
3) 5-Amino-6-(5'-phosphoribosylamino)uracil <=> 5-Amino-6-(5'-phospho-D-ribitylamino)uracil. 5-Amino-6-(5'-phospho-D-ribitylamino)uracil + NADP+ <=> 5-Amino-6-(5'-phosphoribosylamino)uracil + NADPH + H+ (R03458, EC 1.1.1.193). Catalysed by diaminohydroxyphosphoribosylaminopyrimidine deaminase / 5-amino-6-(5-phosphoribosylamino)uracil reductase: ribD.
4) 5-Amino-6-(5'-phospho-D-ribitylamino)uracil <=> 5-Amino-6-(1-D-ribitylamino)uracil. 5-Amino-6-(5'-phospho-D-ribitylamino)uracil + H2O <=> 5-Amino-6-(1-D-ribitylamino)uracil + Orthophosphate (R07280, EC 3.1.3.104). Catalysed by 5-amino-6-(5-phospho-D-ribitylamino)uracil phosphatase: CA347_892.
5) New starting compound: D-Ribulose 5-phosphate <=> L-3,4-Dihydroxybutan-2-one 4-phosphate. D-Ribulose 5-phosphate <=> L-3,4-Dihydroxybutan-2-one 4-phosphate + Formate (R07281, EC 4.1.99.12). Catalysed by 3,4-dihydroxy 2-butanone 4-phosphate synthase / GTP cyclohydrolase II: ribA.
6) 5-Amino-6-(1-D-ribitylamino)uracil + L-3,4-Dihydroxybutan-2-one 4-phosphate <=> 6,7-Dimethyl-8-(D-ribityl)lumazine. 5-Amino-6-(1-D-ribitylamino)uracil + L-3,4-Dihydroxybutan-2-one 4-phosphate <=> 6,7-Dimethyl-8-(D-ribityl)lumazine + 2 H2O + Orthophosphate (R04457, EC 2.5.1.78). Catalysed by 6,7-dimethyl-8-ribityllumazine synthase: ribH (CA347_1757).

This pathway is Metabolic pathways - Staphylococcus aureus CA-347 (MRSA).
KEGG pathway sauc01100
Class: Pathway map
